Beta-alanine metabolism in Bacillus subtilis subsp subtilis str BSP1
Subsystem of AGORA2 Bacillus subtilis subsp subtilis str BSP1, a genome-scale metabolic model of Bacillus subtilis subsp subtilis str BSP1, version 2.01. It holds 4 reactions and 6 genes.

reaction | equation | compartment | EC | gene rule | PMID
Aminobutyraldehyde Dehydrogenase | 4-Aminobutanal + H2O + NAD+ -> 4-Aminobutanoate + 2 H+ + NADH | cytosol | 1.2.1.-, 1.2.1.19, 1.2.1.3 | A7A1_RS00630 or A7A1_RS01160 or A7A1_RS01620 or A7A1_RS10380 or A7A1_RS16795 | -
4-Aminobutyraldehyde:nad[c]+ oxidoreductase | 4-Aminobutanal + H2O + NADP+ <-> 4-Aminobutanoate + 2 H+ + NADPH | cytosol | 1.2.1.3 | A7A1_RS00630 or A7A1_RS01160 or A7A1_RS01620 or A7A1_RS10380 or A7A1_RS16795 | -
Aspartate 1-Decarboxylase | L-aspartate + H+ -> beta-alanine + CO2 | cytosol | 4.1.1.11, 4.1.1.15 | A7A1_RS09705 | -
Beta-Aminopropion Aldehyde:NAD+ Oxidoreductase | beta-Aminopropion aldehyde + H2O + NAD+ -> beta-alanine + 2 H+ + NADH | cytosol | - | A7A1_RS00630 or A7A1_RS01160 or A7A1_RS01620 or A7A1_RS10380 or A7A1_RS16795 | -

Genes: A7A1_RS00630, A7A1_RS01160, A7A1_RS01620, A7A1_RS10380, A7A1_RS16795, A7A1_RS09705